# Biosynthesis of secondary metabolites - Streptomyces alboflavus (part 1 of 3)
KEGG pathway salf01110
Organism: Streptomyces alboflavus (Prokaryotes > Bacteria > Actinomycetota > Streptomyces)
Derived from the reference map by orthology, which does not show that the pathway is active here.
Class: Pathway map

Undecylprodigiosin biosynthesis, L-proline => undecylprodigiosin (module M00838, complete in this genome):
1. L-Proline <=> L-Prolyl-[pcp]. L-Proline + Peptidyl-carrier protein + ATP <=> L-Prolyl-[pcp] + AMP + Diphosphate (R06746, EC 6.2.1.53). Catalysed by L-proline---[L-prolyl-carrier protein] ligase: SMD44_07462; peptidyl carrier protein: SMD44_07464.
2. L-Prolyl-[pcp] <=> Pyrrole-2-carbonyl-[pcp]. L-Prolyl-[pcp] + 2 Electron-transferring flavoprotein <=> Pyrrole-2-carbonyl-[pcp] + 2 Reduced electron-transferring flavoprotein (R06747, EC 1.3.8.14). Catalysed by L-prolyl-PCP dehydrogenase: SMD44_07473.
3. Pyrrole-2-carbonyl-[pcp] <=> Pyrrolyl-2-carboxyl-S-[acyl-carrier protein]. Pyrrole-2-carbonyl-[pcp] + Acyl-carrier protein <=> Pyrrolyl-2-carboxyl-S-[acyl-carrier protein] + Peptidyl-carrier protein (R11665, EC 2.3.1.-). Catalysed by beta-ketoacyl ACP synthase: SMD44_07474.
4. Pyrrolyl-2-carboxyl-S-[acyl-carrier protein] <=> 4-Hydroxy-2,2'-bipyrrole-5-methanol. Pyrrolyl-2-carboxyl-S-[acyl-carrier protein] + Malonyl-CoA + L-Serine <=> 4-Hydroxy-2,2'-bipyrrole-5-methanol + CoA + Acyl-carrier protein + 2 CO2 + H2O (R11667). Catalysed by 4-hydroxy-2,2'-bipyrrole-5-methanol synthase: SMD44_07463.
5. 4-Hydroxy-2,2'-bipyrrole-5-methanol <=> 4-Hydroxy-2,2'-bipyrrole-5-carbaldehyde. 4-Hydroxy-2,2'-bipyrrole-5-methanol + NADP+ <=> 4-Hydroxy-2,2'-bipyrrole-5-carbaldehyde + NADPH + H+ (R11668). Catalysed by 4-hydroxy-2,2'-bipyrrole-5-methanol dehydrogenase: SMD44_07470. Alternatively: 4-Hydroxy-2,2'-bipyrrole-5-methanol + NAD+ <=> 4-Hydroxy-2,2'-bipyrrole-5-carbaldehyde + NADH + H+ (R11669). Catalysed by 4-hydroxy-2,2'-bipyrrole-5-methanol dehydrogenase: SMD44_07470.
6. 4-Hydroxy-2,2'-bipyrrole-5-carbaldehyde <=> 4-Methoxy-2,2'-bipyrrole-5-carbaldehyde. 4-Hydroxy-2,2'-bipyrrole-5-carbaldehyde + S-Adenosyl-L-methionine <=> 4-Methoxy-2,2'-bipyrrole-5-carbaldehyde + S-Adenosyl-L-homocysteine (R11670, EC 2.1.1.-). Catalysed by 4-hydroxy-2,2'-bipyrrole-5-carbaldehyde O-methyltransferase: SMD44_07459.
7. New starting compound: Dodecanoyl-[acyl-carrier protein] <=> Dodecanoic acid. Dodecanoyl-[acyl-carrier protein] + H2O <=> Acyl-carrier protein + Dodecanoic acid (R04014, EC 3.1.2.14, 3.1.2.21). Catalysed by thioesterase: SMD44_07460.
8. Dodecanoic acid <=> 4-Keto-2-undecylpyrroline. Dodecanoic acid + Malonyl-CoA + Glycine <=> 4-Keto-2-undecylpyrroline + 2 H2O + 2 CO2 + CoA (R11664). Catalysed by polyketide synthase: SMD44_07461.
9. 4-Keto-2-undecylpyrroline <=> 2-Undecylpyrrole. 4-Keto-2-undecylpyrroline + NADPH + H+ <=> 2-Undecylpyrrole + NADP+ + H2O (R11663). Catalysed by oxidoreductase: SMD44_07461. Alternatively: 4-Keto-2-undecylpyrroline + NADH + H+ <=> 2-Undecylpyrrole + NAD+ + H2O (R11666). Catalysed by oxidoreductase: SMD44_07461.
10. 4-Methoxy-2,2'-bipyrrole-5-carbaldehyde + 2-Undecylpyrrole <=> Undecylprodigiosin. 4-Methoxy-2,2'-bipyrrole-5-carbaldehyde + 2-Undecylpyrrole + ATP <=> Undecylprodigiosin + ADP + Orthophosphate (R11673). Catalysed by prodigiosin/undecylprodigiosin synthetase: pps (SMD44_07458).

Valine/isoleucine biosynthesis, pyruvate => valine / 2-oxobutanoate => isoleucine (module M00019, complete in this genome):
1. Pyruvate <=> (S)-2-Acetolactate. (S)-2-Acetolactate + CO2 <=> 2 Pyruvate (R00226, EC 2.2.1.6). Catalysed by acetolactate synthase I/II/III large subunit: SMD44_03063, SMD44_04676, SMD44_06123; acetolactate synthase I/III small subunit: SMD44_06124.
2. (S)-2-Acetolactate <=> 3-Hydroxy-3-methyl-2-oxobutanoic acid (R05071, EC 1.1.1.86). Catalysed by ketol-acid reductoisomerase: ilvC (SMD44_06125).
3. 3-Hydroxy-3-methyl-2-oxobutanoic acid <=> (R)-2,3-Dihydroxy-3-methylbutanoate. (R)-2,3-Dihydroxy-3-methylbutanoate + NADP+ <=> 3-Hydroxy-3-methyl-2-oxobutanoic acid + NADPH + H+ (R04440, EC 1.1.1.86). Catalysed by ketol-acid reductoisomerase: ilvC.
- Alternative to steps 2-3: (S)-2-Acetolactate => (R)-2,3-Dihydroxy-3-methylbutanoate. (R)-2,3-Dihydroxy-3-methylbutanoate + NADP+ <=> (S)-2-Acetolactate + NADPH + H+ (R04439, EC 1.1.1.86). Catalysed by ketol-acid reductoisomerase: ilvC.
4. (R)-2,3-Dihydroxy-3-methylbutanoate <=> 3-Methyl-2-oxobutanoic acid. (R)-2,3-Dihydroxy-3-methylbutanoate <=> 3-Methyl-2-oxobutanoic acid + H2O (R04441, EC 4.2.1.9). Catalysed by dihydroxy-acid dehydratase: ilvD (SMD44_04912).
5. 3-Methyl-2-oxobutanoic acid <=> L-Valine. L-Valine + 2-Oxoglutarate <=> 3-Methyl-2-oxobutanoic acid + L-Glutamate (R01214, EC 2.6.1.42). Catalysed by branched-chain amino acid aminotransferase: SMD44_00063, SMD44_01587, SMD44_06147, SMD44_07434, SMD44_08642.
6. New starting compound: 2-Oxobutanoate <=> (S)-2-Aceto-2-hydroxybutanoate. Pyruvate + 2-Oxobutanoate <=> (S)-2-Aceto-2-hydroxybutanoate + CO2 (R08648, EC 2.2.1.6). Catalysed by acetolactate synthase I/II/III large subunit: SMD44_03063, SMD44_04676, SMD44_06123; acetolactate synthase I/III small subunit: SMD44_06124.
7. (S)-2-Aceto-2-hydroxybutanoate <=> (R)-3-Hydroxy-3-methyl-2-oxopentanoate (R05069, EC 1.1.1.86). Catalysed by ketol-acid reductoisomerase: ilvC.
8. (R)-3-Hydroxy-3-methyl-2-oxopentanoate <=> (R)-2,3-Dihydroxy-3-methylpentanoate. (R)-2,3-Dihydroxy-3-methylpentanoate + NADP+ <=> (R)-3-Hydroxy-3-methyl-2-oxopentanoate + NADPH + H+ (R05068, EC 1.1.1.86). Catalysed by ketol-acid reductoisomerase: ilvC.
9. (R)-2,3-Dihydroxy-3-methylpentanoate <=> (S)-3-Methyl-2-oxopentanoic acid. (R)-2,3-Dihydroxy-3-methylpentanoate <=> (S)-3-Methyl-2-oxopentanoic acid + H2O (R05070, EC 4.2.1.9). Catalysed by dihydroxy-acid dehydratase: ilvD.
10. (S)-3-Methyl-2-oxopentanoic acid <=> L-Isoleucine. L-Isoleucine + 2-Oxoglutarate <=> (S)-3-Methyl-2-oxopentanoic acid + L-Glutamate (R02199, EC 2.6.1.42). Catalysed by branched-chain amino acid aminotransferase: SMD44_00063, SMD44_01587, SMD44_06147, SMD44_07434, SMD44_08642.

Histidine biosynthesis, PRPP => histidine (module M00026, complete in this genome):
1. 5-Phospho-alpha-D-ribose 1-diphosphate <=> 1-(5-Phospho-D-ribosyl)-ATP. 1-(5-Phospho-D-ribosyl)-ATP + Diphosphate <=> ATP + 5-Phospho-alpha-D-ribose 1-diphosphate (R01071, EC 2.4.2.17). Catalysed by ATP phosphoribosyltransferase: hisG (SMD44_01470).
2. 1-(5-Phospho-D-ribosyl)-ATP <=> Phosphoribosyl-AMP. 1-(5-Phospho-D-ribosyl)-ATP + H2O <=> Phosphoribosyl-AMP + Diphosphate (R04035, EC 3.6.1.31). Catalysed by phosphoribosyl-ATP pyrophosphohydrolase: hisE (SMD44_01471).
3. Phosphoribosyl-AMP <=> 5-(5-Phospho-D-ribosylaminoformimino)-1-(5-phosphoribosyl)-imidazole-4-carboxamide. Phosphoribosyl-AMP + H2O <=> 5-(5-Phospho-D-ribosylaminoformimino)-1-(5-phosphoribosyl)-imidazole-4-carboxamide (R04037, EC 3.5.4.19). Catalysed by phosphoribosyl-AMP cyclohydrolase: hisI (SMD44_02242).
4. 5-(5-Phospho-D-ribosylaminoformimino)-1-(5-phosphoribosyl)-imidazole-4-carboxamide <=> N-(5'-Phospho-D-1'-ribulosylformimino)-5-amino-1-(5''-phospho-D-ribosyl)-4-imidazolecarboxamide (R04640, EC 5.3.1.16). Catalysed by phosphoribosyl isomerase A: trpF (SMD44_02249).
5. N-(5'-Phospho-D-1'-ribulosylformimino)-5-amino-1-(5''-phospho-D-ribosyl)-4-imidazolecarboxamide <=> D-erythro-1-(Imidazol-4-yl)glycerol 3-phosphate. N-(5'-Phospho-D-1'-ribulosylformimino)-5-amino-1-(5''-phospho-D-ribosyl)-4-imidazolecarboxamide + L-Glutamine <=> D-erythro-1-(Imidazol-4-yl)glycerol 3-phosphate + 1-(5'-Phosphoribosyl)-5-amino-4-imidazolecarboxamide + L-Glutamate (R04558, EC 4.3.2.10). Catalysed by imidazole glycerol-phosphate synthase subunit HisF: hisF (SMD44_02247); imidazole glycerol-phosphate synthase subunit HisH: hisH (SMD44_02250).
6. D-erythro-1-(Imidazol-4-yl)glycerol 3-phosphate <=> 3-(Imidazol-4-yl)-2-oxopropyl phosphate. D-erythro-1-(Imidazol-4-yl)glycerol 3-phosphate <=> 3-(Imidazol-4-yl)-2-oxopropyl phosphate + H2O (R03457, EC 4.2.1.19). Catalysed by imidazoleglycerol-phosphate dehydratase: SMD44_02252.
7. 3-(Imidazol-4-yl)-2-oxopropyl phosphate <=> L-Histidinol phosphate. L-Histidinol phosphate + 2-Oxoglutarate <=> 3-(Imidazol-4-yl)-2-oxopropyl phosphate + L-Glutamate (R03243, EC 2.6.1.9). Catalysed by histidinol-phosphate aminotransferase: hisC (SMD44_00658), hisC (SMD44_02008), hisC (SMD44_02253), hisC (SMD44_04270).
8. L-Histidinol phosphate <=> L-Histidinol. L-Histidinol phosphate + H2O <=> L-Histidinol + Orthophosphate (R03013, EC 3.1.3.15). Catalysed by histidinol-phosphatase: hisN (SMD44_05784).
9. L-Histidinol <=> L-Histidinal. L-Histidinol + NAD+ <=> L-Histidinal + NADH + H+ (R03012, EC 1.1.1.23). Catalysed by histidinol dehydrogenase: hisD (SMD44_02254).
10. L-Histidinal <=> L-Histidine. L-Histidinal + H2O + NAD+ <=> L-Histidine + NADH + H+ (R01163, EC 1.1.1.23). Catalysed by histidinol dehydrogenase: hisD.

Riboflavin biosynthesis, plants and bacteria, GTP => riboflavin/FMN/FAD (module M00125, complete in this genome):
1. GTP <=> 2,5-Diamino-6-(5-phospho-D-ribosylamino)pyrimidin-4(3H)-one. GTP + 4 H2O <=> Formate + 2,5-Diamino-6-(5-phospho-D-ribosylamino)pyrimidin-4(3H)-one + 2 Orthophosphate (R00425, EC 3.5.4.25). Catalysed by 3,4-dihydroxy 2-butanone 4-phosphate synthase / GTP cyclohydrolase II: ribBA (SMD44_01473).
2. 2,5-Diamino-6-(5-phospho-D-ribosylamino)pyrimidin-4(3H)-one <=> 5-Amino-6-(5'-phosphoribosylamino)uracil. 2,5-Diamino-6-(5-phospho-D-ribosylamino)pyrimidin-4(3H)-one + H2O <=> 5-Amino-6-(5'-phosphoribosylamino)uracil + Ammonia (R03459, EC 3.5.4.26). Catalysed by diaminohydroxyphosphoribosylaminopyrimidine deaminase / 5-amino-6-(5-phosphoribosylamino)uracil reductase: ribD (SMD44_01476), ribD (SMD44_p10142).
3. 5-Amino-6-(5'-phosphoribosylamino)uracil <=> 5-Amino-6-(5'-phospho-D-ribitylamino)uracil. 5-Amino-6-(5'-phospho-D-ribitylamino)uracil + NADP+ <=> 5-Amino-6-(5'-phosphoribosylamino)uracil + NADPH + H+ (R03458, EC 1.1.1.193). Catalysed by diaminohydroxyphosphoribosylaminopyrimidine deaminase / 5-amino-6-(5-phosphoribosylamino)uracil reductase: ribD.
4. 5-Amino-6-(5'-phospho-D-ribitylamino)uracil <=> 5-Amino-6-(1-D-ribitylamino)uracil. 5-Amino-6-(5'-phospho-D-ribitylamino)uracil + H2O <=> 5-Amino-6-(1-D-ribitylamino)uracil + Orthophosphate (R07280, EC 3.1.3.104). Catalysed by FMN hydrolase / 5-amino-6-(5-phospho-D-ribitylamino)uracil phosphatase: SMD44_04513.
5. New starting compound: D-Ribulose 5-phosphate <=> L-3,4-Dihydroxybutan-2-one 4-phosphate. D-Ribulose 5-phosphate <=> L-3,4-Dihydroxybutan-2-one 4-phosphate + Formate (R07281, EC 4.1.99.12). Catalysed by 3,4-dihydroxy 2-butanone 4-phosphate synthase / GTP cyclohydrolase II: ribBA.
6. 5-Amino-6-(1-D-ribitylamino)uracil + L-3,4-Dihydroxybutan-2-one 4-phosphate <=> 6,7-Dimethyl-8-(D-ribityl)lumazine. 5-Amino-6-(1-D-ribitylamino)uracil + L-3,4-Dihydroxybutan-2-one 4-phosphate <=> 6,7-Dimethyl-8-(D-ribityl)lumazine + 2 H2O + Orthophosphate (R04457, EC 2.5.1.78). Catalysed by 6,7-dimethyl-8-ribityllumazine synthase: ribH (SMD44_01472).
7. 6,7-Dimethyl-8-(D-ribityl)lumazine <=> Riboflavin. 2 6,7-Dimethyl-8-(D-ribityl)lumazine <=> Riboflavin + 5-Amino-6-(1-D-ribitylamino)uracil (R00066, EC 2.5.1.9). Catalysed by riboflavin synthase: ribE (SMD44_01475).
8. Riboflavin <=> FMN. ATP + Riboflavin <=> ADP + FMN (R00549, EC 2.7.1.26). Catalysed by riboflavin kinase / FMN adenylyltransferase: ribF (SMD44_06323).
9. FMN <=> FAD. ATP + FMN <=> Diphosphate + FAD (R00161, EC 2.7.7.2). Catalysed by riboflavin kinase / FMN adenylyltransferase: ribF.

Siroheme biosynthesis, glutamyl-tRNA => siroheme (module M00846, complete in this genome):
1. L-Glutamyl-tRNA(Glu) <=> (S)-4-Amino-5-oxopentanoate. L-Glutamyl-tRNA(Glu) + NADPH + H+ <=> (S)-4-Amino-5-oxopentanoate + tRNA(Glu) + NADP+ (R04109, EC 1.2.1.70). Catalysed by glutamyl-tRNA reductase: hemA (SMD44_04940).
2. (S)-4-Amino-5-oxopentanoate <=> 5-Aminolevulinate. 5-Aminolevulinate <=> (S)-4-Amino-5-oxopentanoate (R02272, EC 5.4.3.8). Catalysed by glutamate-1-semialdehyde 2,1-aminomutase: hemL (SMD44_04983), hemL (SMD44_08047).
3. 5-Aminolevulinate <=> Porphobilinogen. 2 5-Aminolevulinate <=> Porphobilinogen + 2 H2O (R00036, EC 4.2.1.24). Catalysed by porphobilinogen synthase: hemB (SMD44_04943).
4. Porphobilinogen <=> Hydroxymethylbilane. 4 Porphobilinogen + H2O <=> Hydroxymethylbilane + 4 Ammonia (R00084, EC 2.5.1.61). Catalysed by hydroxymethylbilane synthase: hemC (SMD44_00648), hemC (SMD44_04941).
5. Hydroxymethylbilane <=> Uroporphyrinogen III. Hydroxymethylbilane <=> Uroporphyrinogen III + H2O (R03165, EC 4.2.1.75). Catalysed by uroporphyrinogen-III synthase: hemD (SMD44_03278); uroporphyrinogen III methyltransferase / synthase: cobA-hemD (SMD44_04942).
6. Uroporphyrinogen III <=> Precorrin 2. 2 S-Adenosyl-L-methionine + Uroporphyrinogen III <=> 2 S-Adenosyl-L-homocysteine + Precorrin 2 (R03194, EC 2.1.1.107). Catalysed by uroporphyrin-III C-methyltransferase / precorrin-2 dehydrogenase / sirohydrochlorin ferrochelatase: cysG (SMD44_01601); uroporphyrinogen III methyltransferase / synthase: cobA-hemD.
7. Precorrin 2 <=> Sirohydrochlorin. Precorrin 2 + NAD+ <=> Sirohydrochlorin + NADH + H+ (R03947, EC 1.3.1.76). Catalysed by uroporphyrin-III C-methyltransferase / precorrin-2 dehydrogenase / sirohydrochlorin ferrochelatase: cysG.
8. Sirohydrochlorin <=> Siroheme. Siroheme + 2 H+ <=> Fe2+ + Sirohydrochlorin (R02864, EC 4.99.1.4). Catalysed by uroporphyrin-III C-methyltransferase / precorrin-2 dehydrogenase / sirohydrochlorin ferrochelatase: cysG.

Tryptophan biosynthesis, chorismate => tryptophan (module M00023, complete in this genome):
1. Chorismate <=> Anthranilate. Chorismate + Ammonia <=> Anthranilate + Pyruvate + H2O (R00985, EC 4.1.3.27). Catalysed by anthranilate synthase component I: trpE (SMD44_02241), trpE (SMD44_03131); anthranilate synthase component II: trpG (SMD44_03132). Alternatively: Chorismate + L-Glutamine <=> Anthranilate + Pyruvate + L-Glutamate (R00986, EC 4.1.3.27). Catalysed by anthranilate synthase component I: trpE; anthranilate synthase component II: trpG.
2. Anthranilate <=> N-(5-Phospho-D-ribosyl)anthranilate. N-(5-Phospho-D-ribosyl)anthranilate + Diphosphate <=> Anthranilate + 5-Phospho-alpha-D-ribose 1-diphosphate (R01073, EC 2.4.2.18). Catalysed by anthranilate phosphoribosyltransferase: trpD (SMD44_02355), trpD (SMD44_03134).
3. N-(5-Phospho-D-ribosyl)anthranilate <=> 1-(2-Carboxyphenylamino)-1-deoxy-D-ribulose 5-phosphate (R03509, EC 5.3.1.24). Catalysed by phosphoribosyl isomerase A: trpF.
4. 1-(2-Carboxyphenylamino)-1-deoxy-D-ribulose 5-phosphate <=> Indoleglycerol phosphate. 1-(2-Carboxyphenylamino)-1-deoxy-D-ribulose 5-phosphate <=> Indoleglycerol phosphate + CO2 + H2O (R03508, EC 4.1.1.48). Catalysed by indole-3-glycerol phosphate synthase: trpC (SMD44_02238).
5. Indoleglycerol phosphate <=> L-Tryptophan. L-Serine + Indoleglycerol phosphate <=> L-Tryptophan + D-Glyceraldehyde 3-phosphate + H2O (R02722, EC 4.2.1.20). Catalysed by tryptophan synthase alpha chain: trpA (SMD44_02236), SMD44_p10060; tryptophan synthase beta chain: trpB (SMD44_02237).

Glyoxylate cycle (module M00012, complete in this genome):
1. Acetyl-CoA + Oxaloacetate <=> Citrate. Citrate + CoA <=> Acetyl-CoA + H2O + Oxaloacetate (R00351, EC 2.3.3.1, 2.3.3.5). Catalysed by citrate synthase: SMD44_03036, SMD44_03750, SMD44_06466, SMD44_06467; 2-methylcitrate synthase: SMD44_00214.
2. Citrate <=> cis-Aconitate. Citrate <=> cis-Aconitate + H2O (R01325, EC 4.2.1.3). Catalysed by aconitate hydratase A / 2-methylisocitrate dehydratase: SMD44_06601.
3. cis-Aconitate <=> Isocitrate. Isocitrate <=> cis-Aconitate + H2O (R01900, EC 4.2.1.3). Catalysed by aconitate hydratase A / 2-methylisocitrate dehydratase: SMD44_06601.
4. Isocitrate <=> Glyoxylate. Isocitrate <=> Succinate + Glyoxylate (R00479, EC 4.1.3.1). Catalysed by isocitrate/methylisocitrate lyase: SMD44_00220.
5. Acetyl-CoA + Glyoxylate <=> (S)-Malate. (S)-Malate + CoA <=> Acetyl-CoA + H2O + Glyoxylate (R00472, EC 2.3.3.9). Catalysed by malate synthase: SMD44_06874, SMD44_07992.
6. (S)-Malate <=> Oxaloacetate. (S)-Malate + NAD+ <=> Oxaloacetate + NADH + H+ (R00342, EC 1.1.1.37). Catalysed by malate dehydrogenase: mdh (SMD44_05349).

Threonine biosynthesis, aspartate => homoserine => threonine (module M00018, complete in this genome):
1. L-Aspartate <=> 4-Phospho-L-aspartate. ATP + L-Aspartate <=> ADP + 4-Phospho-L-aspartate (R00480, EC 2.7.2.4). Catalysed by aspartate kinase: lysC (SMD44_04682).
2. 4-Phospho-L-aspartate <=> L-Aspartate 4-semialdehyde. L-Aspartate 4-semialdehyde + Orthophosphate + NADP+ <=> 4-Phospho-L-aspartate + NADPH + H+ (R02291, EC 1.2.1.11). Catalysed by aspartate-semialdehyde dehydrogenase: asd (SMD44_02944), asd (SMD44_04684).
3. L-Aspartate 4-semialdehyde <=> L-Homoserine. L-Homoserine + NAD+ <=> L-Aspartate 4-semialdehyde + NADH + H+ (R01773, EC 1.1.1.3). Catalysed by homoserine dehydrogenase: SMD44_05899. Alternatively: L-Homoserine + NADP+ <=> L-Aspartate 4-semialdehyde + NADPH + H+ (R01775, EC 1.1.1.3). Catalysed by homoserine dehydrogenase: SMD44_05899.
4. L-Homoserine <=> O-Phospho-L-homoserine. ATP + L-Homoserine <=> ADP + O-Phospho-L-homoserine (R01771, EC 2.7.1.39). Catalysed by homoserine kinase: thrB1 (SMD44_05901).
5. O-Phospho-L-homoserine <=> L-Threonine. O-Phospho-L-homoserine + H2O <=> L-Threonine + Orthophosphate (R01466, EC 4.2.3.1). Catalysed by threonine synthase: thrC (SMD44_03024), thrC (SMD44_03860), thrC (SMD44_05900), thrC (SMD44_08860).

Ornithine-ammonia cycle (module M00978, complete in this genome):
1. Ammonia <=> L-Glutamine. ATP + L-Glutamate + Ammonia <=> ADP + Orthophosphate + L-Glutamine (R00253, EC 6.3.1.2). Catalysed by glutamine synthetase: glnA (SMD44_01666), glnA (SMD44_02407), glnA (SMD44_02434), glnA (SMD44_02455).
2. L-Glutamine <=> Carbamoyl phosphate. 2 ATP + L-Glutamine + HCO3- + H2O <=> 2 ADP + Orthophosphate + L-Glutamate + Carbamoyl phosphate (R00575, EC 6.3.5.5). Catalysed by carbamoyl-phosphate synthase large subunit: carB (SMD44_01518); carbamoyl-phosphate synthase small subunit: carA (SMD44_01519).
3. Carbamoyl phosphate <=> L-Citrulline. Carbamoyl phosphate + L-Ornithine <=> Orthophosphate + L-Citrulline (R01398, EC 2.1.3.3). Catalysed by ornithine carbamoyltransferase: SMD44_06586.
4. L-Citrulline <=> N-(L-Arginino)succinate. ATP + L-Citrulline + L-Aspartate <=> AMP + Diphosphate + N-(L-Arginino)succinate (R01954, EC 6.3.4.5). Catalysed by argininosuccinate synthase: SMD44_01621, SMD44_04402.
5. N-(L-Arginino)succinate <=> L-Arginine. N-(L-Arginino)succinate <=> Fumarate + L-Arginine (R01086, EC 4.3.2.1). Catalysed by argininosuccinate lyase: argH (SMD44_01620).
6. L-Arginine <=> CO2 + Ammonia. L-Arginine + 2 H2O <=> L-Ornithine + CO2 + 2 Ammonia (R13308, EC 3.5.3.27). Catalysed by arginine dihydrolase: SMD44_02498.

Deferoxamine biosynthesis, lysine => deferoxamine E/B (module M01053, complete in this genome):
1. L-Lysine <=> Cadaverine. L-Lysine <=> Cadaverine + CO2 (R00462, EC 4.1.1.18). Catalysed by lysine decarboxylase: ddc (SMD44_03080).
2. Cadaverine => N-Hydroxycadaverine. Cadaverine + FADH2 + Oxygen <=> N-Hydroxycadaverine + FAD + H2O (R13598, EC 1.14.13.-). Catalysed by putrescine/cadaverine/1,3-diaminopropane N-hydroxylase: iucD (SMD44_02199), iucD (SMD44_03081).
3. N-Hydroxycadaverine => N1-Hydroxy-N1-succinylcadaverine. N-Hydroxycadaverine + Succinyl-CoA <=> N1-Hydroxy-N1-succinylcadaverine + CoA (R13599, EC 2.3.1.-). Catalysed by hydroxycadaverine acyltransferase: SMD44_03082.
4. N1-Hydroxy-N1-succinylcadaverine => Desferrioxamine G1. 3 N1-Hydroxy-N1-succinylcadaverine + ATP <=> Desferrioxamine G1 + Diphosphate + AMP + H2O (R13601, EC 6.3.2.-). Catalysed by desferrioxamine E synthetase: SMD44_03083.
5. Desferrioxamine G1 => Desferrioxamine E. Desferrioxamine G1 + ATP <=> Desferrioxamine E + Diphosphate + AMP (R13602, EC 2.3.1.-). Catalysed by desferrioxamine E synthetase: SMD44_03083.
6. From the product of step 2: N-Hydroxycadaverine => N-Hydroxy-N-acetylcadaverine. N-Hydroxycadaverine + Acetyl-CoA <=> N-Hydroxy-N-acetylcadaverine + CoA (R13600). Catalysed by hydroxycadaverine acyltransferase: SMD44_03082.
7. N-Hydroxy-N-acetylcadaverine + N1-Hydroxy-N1-succinylcadaverine => Deferoxamine. Reaction R13603. No gene is listed for this step.

Leucine biosynthesis, 2-oxoisovalerate => 2-oxoisocaproate (module M00432, complete in this genome):
1. 3-Methyl-2-oxobutanoic acid + Acetyl-CoA <=> alpha-Isopropylmalate. alpha-Isopropylmalate + CoA <=> Acetyl-CoA + 3-Methyl-2-oxobutanoic acid + H2O (R01213, EC 2.3.3.13). Catalysed by 2-isopropylmalate synthase: leuA (SMD44_00224), leuA (SMD44_02815), leuA (SMD44_06060), leuA (SMD44_06161).
2. alpha-Isopropylmalate <=> (2R,3S)-3-Isopropylmalate. alpha-Isopropylmalate <=> 2-Isopropylmaleate + H2O (R03968, EC 4.2.1.33). Catalysed by 3-isopropylmalate/(R)-2-methylmalate dehydratase large subunit: leuC (SMD44_06192); 3-isopropylmalate/(R)-2-methylmalate dehydratase small subunit: leuD (SMD44_06193). Then: (2R,3S)-3-Isopropylmalate <=> 2-Isopropylmaleate + H2O (R04001, EC 4.2.1.33). Catalysed by 3-isopropylmalate/(R)-2-methylmalate dehydratase large subunit: leuC; 3-isopropylmalate/(R)-2-methylmalate dehydratase small subunit: leuD.
3. (2R,3S)-3-Isopropylmalate => 4-Methyl-2-oxopentanoate. (2R,3S)-3-Isopropylmalate + NAD+ <=> (2S)-2-Isopropyl-3-oxosuccinate + NADH + H+ (R04426, EC 1.1.1.85). Catalysed by 3-isopropylmalate dehydrogenase: leuB (SMD44_06146). Then: 4-Methyl-2-oxopentanoate + CO2 <=> (2S)-2-Isopropyl-3-oxosuccinate (R01652). Non-enzymatic.

Heme biosynthesis, plants and bacteria, glutamate => heme (module M00121, partly present):
1. L-Glutamate <=> L-Glutamyl-tRNA(Glu). tRNA(Glu) + L-Glutamate + ATP <=> L-Glutamyl-tRNA(Glu) + Diphosphate + AMP (R05578, EC 6.1.1.17). Catalysed by glutamyl-tRNA synthetase: SMD44_06184.
2. L-Glutamyl-tRNA(Glu) <=> (S)-4-Amino-5-oxopentanoate. Reaction R04109 (hemA), as in step 1 of module M00846.
3. (S)-4-Amino-5-oxopentanoate <=> 5-Aminolevulinate. Reaction R02272 (hemL), as in step 2 of module M00846.
4. 5-Aminolevulinate <=> Porphobilinogen. Reaction R00036 (hemB), as in step 3 of module M00846.
5. Porphobilinogen <=> Hydroxymethylbilane. Reaction R00084 (hemC), as in step 4 of module M00846.
6. Hydroxymethylbilane <=> Uroporphyrinogen III. Reaction R03165 (hemD, cobA-hemD), as in step 5 of module M00846.
7. Uroporphyrinogen III <=> Coproporphyrinogen III. Uroporphyrinogen III <=> Coproporphyrinogen III + 4 CO2 (R03197, EC 4.1.1.37). Catalysed by uroporphyrinogen decarboxylase: hemE (SMD44_06636).
8. Coproporphyrinogen III <=> Protoporphyrinogen IX. Reaction R03220 or R06895. No gene is listed for this step.
9. Protoporphyrinogen IX <=> Protoporphyrin. Protoporphyrinogen IX + 3 Oxygen <=> Protoporphyrin + 3 Hydrogen peroxide (R03222, EC 1.3.3.4). Catalysed by protoporphyrinogen/coproporphyrinogen III oxidase: SMD44_06639. Alternatively: Protoporphyrinogen IX + 3 Quinone <=> Protoporphyrin + 3 Hydroquinone (R09489, EC 1.3.5.3). Catalysed by menaquinone-dependent protoporphyrinogen oxidase: SMD44_08110.
10. Protoporphyrin <=> Heme. Protoporphyrin + Fe2+ <=> Heme + 2 H+ (R00310, EC 4.98.1.1). Catalysed by protoporphyrin/coproporphyrin ferrochelatase: hemH (SMD44_06488).

Lysine biosynthesis, DAP aminotransferase pathway, aspartate => lysine (module M00527, partly present):
1. L-Aspartate <=> 4-Phospho-L-aspartate. Reaction R00480 (lysC), as in step 1 of module M00018.
2. 4-Phospho-L-aspartate <=> L-Aspartate 4-semialdehyde. Reaction R02291 (asd), as in step 2 of module M00018.
3. L-Aspartate 4-semialdehyde <=> (2S,4S)-4-Hydroxy-2,3,4,5-tetrahydrodipicolinate. L-Aspartate 4-semialdehyde + Pyruvate <=> (2S,4S)-4-Hydroxy-2,3,4,5-tetrahydrodipicolinate + H2O (R10147, EC 4.3.3.7). Catalysed by 4-hydroxy-tetrahydrodipicolinate synthase: dapA (SMD44_02034), dapA (SMD44_02064), dapA (SMD44_02809), dapA (SMD44_06359).
4. (2S,4S)-4-Hydroxy-2,3,4,5-tetrahydrodipicolinate <=> 2,3,4,5-Tetrahydrodipicolinate. 2,3,4,5-Tetrahydrodipicolinate + NAD+ + H2O <=> (2S,4S)-4-Hydroxy-2,3,4,5-tetrahydrodipicolinate + NADH + H+ (R04198, EC 1.17.1.8). Catalysed by 4-hydroxy-tetrahydrodipicolinate reductase: dapB (SMD44_06354). Alternatively: 2,3,4,5-Tetrahydrodipicolinate + NADP+ + H2O <=> (2S,4S)-4-Hydroxy-2,3,4,5-tetrahydrodipicolinate + NADPH + H+ (R04199, EC 1.17.1.8). Catalysed by 4-hydroxy-tetrahydrodipicolinate reductase: dapB.
5. 2,3,4,5-Tetrahydrodipicolinate <=> LL-2,6-Diaminoheptanedioate. Reaction R07613. No gene is listed for this step.
6. LL-2,6-Diaminoheptanedioate <=> meso-2,6-Diaminoheptanedioate (R02735, EC 5.1.1.7). Catalysed by diaminopimelate epimerase: dapF (SMD44_06421).
7. meso-2,6-Diaminoheptanedioate <=> L-Lysine. meso-2,6-Diaminoheptanedioate <=> L-Lysine + CO2 (R00451, EC 4.1.1.20). Catalysed by diaminopimelate decarboxylase: lysA (SMD44_01258), lysA (SMD44_03415), lysA (SMD44_05898).

C5 isoprenoid biosynthesis, non-mevalonate pathway (module M00096, partly present):
1. D-Glyceraldehyde 3-phosphate + Pyruvate <=> 1-Deoxy-D-xylulose 5-phosphate. Pyruvate + D-Glyceraldehyde 3-phosphate <=> 1-Deoxy-D-xylulose 5-phosphate + CO2 (R05636, EC 2.2.1.7). Catalysed by 1-deoxy-D-xylulose-5-phosphate synthase: SMD44_00051, dxs (SMD44_06619), dxs (SMD44_07322).
2. 1-Deoxy-D-xylulose 5-phosphate <=> 2-C-Methyl-D-erythritol 4-phosphate. Reaction R05688. No gene is listed for this step.
3. 2-C-Methyl-D-erythritol 4-phosphate <=> 4-(Cytidine 5'-diphospho)-2-C-methyl-D-erythritol. 2-C-Methyl-D-erythritol 4-phosphate + CTP <=> 4-(Cytidine 5'-diphospho)-2-C-methyl-D-erythritol + Diphosphate (R05633, EC 2.7.7.60). Catalysed by 2-C-methyl-D-erythritol 4-phosphate cytidylyltransferase: ispD (SMD44_03900).
4. 4-(Cytidine 5'-diphospho)-2-C-methyl-D-erythritol <=> 2-Phospho-4-(cytidine 5'-diphospho)-2-C-methyl-D-erythritol. 4-(Cytidine 5'-diphospho)-2-C-methyl-D-erythritol + ATP <=> 2-Phospho-4-(cytidine 5'-diphospho)-2-C-methyl-D-erythritol + ADP (R05634, EC 2.7.1.148). Catalysed by 4-diphosphocytidyl-2-C-methyl-D-erythritol kinase: ispE (SMD44_03504).
5. 2-Phospho-4-(cytidine 5'-diphospho)-2-C-methyl-D-erythritol <=> 2-C-Methyl-D-erythritol 2,4-cyclodiphosphate. 2-Phospho-4-(cytidine 5'-diphospho)-2-C-methyl-D-erythritol <=> 2-C-Methyl-D-erythritol 2,4-cyclodiphosphate + CMP (R05637, EC 4.6.1.12). Catalysed by 2-C-methyl-D-erythritol 2,4-cyclodiphosphate synthase: ispF (SMD44_03899).
6. 2-C-Methyl-D-erythritol 2,4-cyclodiphosphate <=> 1-Hydroxy-2-methyl-2-butenyl 4-diphosphate. 2-C-Methyl-D-erythritol 2,4-cyclodiphosphate + 2 Reduced ferredoxin <=> 1-Hydroxy-2-methyl-2-butenyl 4-diphosphate + H2O + 2 Oxidized ferredoxin (R08689, EC 1.17.7.1). Catalysed by (E)-4-hydroxy-3-methylbut-2-enyl-diphosphate synthase: SMD44_00052, SMD44_06303, SMD44_07321. Alternatively: 1-Hydroxy-2-methyl-2-butenyl 4-diphosphate + H2O + Oxidized flavodoxin <=> 2-C-Methyl-D-erythritol 2,4-cyclodiphosphate + Reduced flavodoxin (R10859, EC 1.17.7.3). Catalysed by (E)-4-hydroxy-3-methylbut-2-enyl-diphosphate synthase: SMD44_00052, SMD44_06303, SMD44_07321.
7. 1-Hydroxy-2-methyl-2-butenyl 4-diphosphate <=> Isopentenyl diphosphate. 1-Hydroxy-2-methyl-2-butenyl 4-diphosphate + 2 Reduced ferredoxin + 2 H+ <=> Isopentenyl diphosphate + 2 Oxidized ferredoxin + H2O (R05884, EC 1.17.7.4). Catalysed by 4-hydroxy-3-methylbut-2-en-1-yl diphosphate reductase: SMD44_05643.
8. Isopentenyl diphosphate <=> Dimethylallyl diphosphate. Reaction R01123. No gene is listed for this step.

Photorespiration (module M00532, partly present):
1. D-Ribulose 1,5-bisphosphate <=> 2-Phosphoglycolate + 3-Phospho-D-glycerate. Reaction R03140. No gene is listed for this step.
2. 2-Phosphoglycolate <=> Glycolate. 2-Phosphoglycolate + H2O <=> Glycolate + Orthophosphate (R01334, EC 3.1.3.18). Catalysed by phosphoglycolate phosphatase: SMD44_00886, SMD44_03822.
3. Glycolate + Oxygen <=> Glyoxylate + Hydrogen peroxide (R00475, EC 1.1.3.15). Catalysed by glycolate dehydrogenase FAD-linked subunit: glcD (SMD44_03234).
4. Hydrogen peroxide <=> Oxygen. 2 Hydrogen peroxide <=> Oxygen + 2 H2O (R00009, EC 1.11.1.6). Catalysed by catalase: katE (SMD44_05627), katE (SMD44_05782), katE (SMD44_06837).
5. From the product of step 3: Glyoxylate + L-Glutamate <=> 2-Oxoglutarate + Glycine. Glycine + 2-Oxoglutarate <=> Glyoxylate + L-Glutamate (R00372, EC 2.6.1.44, 2.6.1.-). Catalysed by alanine-glyoxylate transaminase / serine-glyoxylate transaminase / serine-pyruvate transaminase: SMD44_01087; 2-aminoadipate transaminase: SMD44_04949, SMD44_08471.
- Alternative to step 5: Glyoxylate => Glycine. L-Alanine + Glyoxylate <=> Pyruvate + Glycine (R00369, EC 2.6.1.44, 2.6.1.-). Catalysed by alanine-glyoxylate transaminase / serine-glyoxylate transaminase / serine-pyruvate transaminase: SMD44_01087; 2-aminoadipate transaminase: SMD44_04949, SMD44_08471.
6. Glycine <=> L-Serine. 5,10-Methylenetetrahydrofolate + Glycine + H2O <=> Tetrahydrofolate + L-Serine (R00945, EC 2.1.2.1). Catalysed by glycine hydroxymethyltransferase: glyA (SMD44_05409), glyA (SMD44_05909), glyA (SMD44_06070).
7. L-Serine + Glyoxylate <=> Hydroxypyruvate + Glycine (R00588, EC 2.6.1.45). Catalysed by alanine-glyoxylate transaminase / serine-glyoxylate transaminase / serine-pyruvate transaminase: SMD44_01087.
8. Hydroxypyruvate <=> D-Glycerate. Reaction R01388 or R01392. No gene is listed for this step.
9. D-Glycerate <=> 3-Phospho-D-glycerate. Reaction R01514. No gene is listed for this step.
10. From the product of step 7: Glycine <=> Ammonia. Glycine + Tetrahydrofolate + NAD+ <=> 5,10-Methylenetetrahydrofolate + Ammonia + CO2 + NADH + H+ (R01221, EC 1.4.1.27). Catalysed by glycine cleavage system P protein (glycine dehydrogenase): SMD44_01388; dihydrolipoyl dehydrogenase: SMD44_01160, SMD44_02387; glycine cleavage system T protein (aminomethyltransferase): gcvT (SMD44_06072); glycine cleavage system H protein: gcvH (SMD44_06071).

Shikimate pathway, phosphoenolpyruvate + erythrose-4P => chorismate (module M00022, partly present):
1. Phosphoenolpyruvate + D-Erythrose 4-phosphate <=> 2-Dehydro-3-deoxy-D-arabino-heptonate 7-phosphate. Phosphoenolpyruvate + D-Erythrose 4-phosphate + H2O <=> 2-Dehydro-3-deoxy-D-arabino-heptonate 7-phosphate + Orthophosphate (R01826, EC 2.5.1.54). Catalysed by 3-deoxy-7-phosphoheptulonate synthase: SMD44_02321, SMD44_03130; 3-deoxy-7-phosphoheptulonate synthase: SMD44_07509.
2. 2-Dehydro-3-deoxy-D-arabino-heptonate 7-phosphate <=> 3-Dehydroquinate. 2-Dehydro-3-deoxy-D-arabino-heptonate 7-phosphate <=> 3-Dehydroquinate + Orthophosphate (R03083, EC 4.2.3.4). Catalysed by 3-dehydroquinate synthase: aroB (SMD44_01531).
3. 3-Dehydroquinate <=> 3-Dehydroshikimate. 3-Dehydroquinate <=> 3-Dehydroshikimate + H2O (R03084, EC 4.2.1.10). Catalysed by 3-dehydroquinate dehydratase II: aroQ (SMD44_02118).
4. 3-Dehydroshikimate <=> Shikimate. Reaction R02413. No gene is listed for this step.
5. Shikimate <=> Shikimate 3-phosphate. ATP + Shikimate <=> ADP + Shikimate 3-phosphate (R02412, EC 2.7.1.71). Catalysed by shikimate kinase: SMD44_01532.
6. Shikimate 3-phosphate <=> 5-O-(1-Carboxyvinyl)-3-phosphoshikimate. Phosphoenolpyruvate + Shikimate 3-phosphate <=> Orthophosphate + 5-O-(1-Carboxyvinyl)-3-phosphoshikimate (R03460, EC 2.5.1.19). Catalysed by 3-phosphoshikimate 1-carboxyvinyltransferase: aroA (SMD44_00657), aroA (SMD44_05788).
7. 5-O-(1-Carboxyvinyl)-3-phosphoshikimate <=> Chorismate. 5-O-(1-Carboxyvinyl)-3-phosphoshikimate <=> Chorismate + Orthophosphate (R01714, EC 4.2.3.5). Catalysed by chorismate synthase: aroC (SMD44_01533).

Pantothenate biosynthesis, valine/L-aspartate => pantothenate (module M00119, partly present):
1. L-Valine <=> 3-Methyl-2-oxobutanoic acid. Reaction R01214 (SMD44_00063, SMD44_01587, SMD44_06147, SMD44_07434, SMD44_08642), as in step 5 of module M00019.
2. 3-Methyl-2-oxobutanoic acid <=> 2-Dehydropantoate. 5,10-Methylenetetrahydrofolate + 3-Methyl-2-oxobutanoic acid + H2O <=> Tetrahydrofolate + 2-Dehydropantoate (R01226, EC 2.1.2.11). Catalysed by 3-methyl-2-oxobutanoate hydroxymethyltransferase: panB (SMD44_02474).
3. 2-Dehydropantoate <=> (R)-Pantoate. (R)-Pantoate + NADP+ <=> 2-Dehydropantoate + NADPH + H+ (R02472, EC 1.1.1.169). Catalysed by 2-dehydropantoate 2-reductase: panE (SMD44_00625), panE (SMD44_06582), panE (SMD44_06724), panE (SMD44_07121).
4. New starting compound: L-Aspartate <=> beta-Alanine. L-Aspartate <=> beta-Alanine + CO2 (R00489, EC 4.1.1.15). Catalysed by glutamate decarboxylase: SMD44_04844.
5. (R)-Pantoate + beta-Alanine <=> Pantothenate. ATP + (R)-Pantoate + beta-Alanine <=> AMP + Diphosphate + Pantothenate (R02473, EC 6.3.2.1). Catalysed by pantoate--beta-alanine ligase: panC (SMD44_04877).

Trehalose biosynthesis, D-glucose-1P => trehalose (module M00565, partly present):
1. D-Glucose 1-phosphate <=> ADP-glucose. ATP + D-Glucose 1-phosphate <=> Diphosphate + ADP-glucose (R00948, EC 2.7.7.27). Catalysed by glucose-1-phosphate adenylyltransferase: glgC (SMD44_07638).
2. ADP-glucose <=> Amylose. Reaction R02421. No gene is listed for this step.
3. Amylose <=> Starch (R02110, EC 2.4.1.18). Catalysed by 1,4-alpha-glucan branching enzyme: SMD44_06023.
4. Starch <=> Maltodextrin. Starch + n H2O <=> (n+1) Maltodextrin (R11261, EC 3.2.1.68). Catalysed by isoamylase: SMD44_06048, treX (SMD44_06704), treX (SMD44_08159).
5. Maltodextrin <=> 1-alpha-D-[(1->4)-alpha-D-Glucosyl](n-1)-alpha-D-glucopyranoside. Reaction R01824. No gene is listed for this step.
6. 1-alpha-D-[(1->4)-alpha-D-Glucosyl](n-1)-alpha-D-glucopyranoside <=> alpha,alpha-Trehalose. 1-alpha-D-[(1->4)-alpha-D-Glucosyl](n-1)-alpha-D-glucopyranoside + H2O <=> alpha,alpha-Trehalose + Maltodextrin (R11256, EC 3.2.1.141). Catalysed by maltooligosyltrehalose trehalohydrolase: treZ (SMD44_06694).

Phenylalanine biosynthesis, chorismate => phenylpyruvate => phenylalanine (module M00024, partly present):
1. Chorismate <=> Prephenate (R01715, EC 5.4.99.5). Catalysed by chorismate mutase: tyrA1 (SMD44_02204); chorismate mutase: pheA1 (SMD44_00717), pheA1 (SMD44_05304); chorismate mutase: aroH (SMD44_01884).
2. Prephenate <=> Phenylpyruvate. Prephenate <=> Phenylpyruvate + H2O + CO2 (R01373, EC 4.2.1.51, 4.2.1.91). Catalysed by cyclohexadienyl dehydratase: pheC (SMD44_08395); prephenate dehydratase: pheA2 (SMD44_04246).
3. Phenylpyruvate <=> L-Phenylalanine. L-Phenylalanine + 2-Oxoglutarate <=> Phenylpyruvate + L-Glutamate (R00694, EC 2.6.1.1, 2.6.1.9). Catalysed by aspartate aminotransferase: SMD44_05207, SMD44_06527; histidinol-phosphate aminotransferase: hisC.
